One subsystem of Path2Models BMID000000142726, a genome-scale metabolic model of Streptococcus pyogenes M1 476: 3 reactions and 3 genes.
The model assigns no subsystems; reactions are grouped by the KEGG pathway of their KEGG reaction, so a group may be only a fragment of its pathway. Arrows are two-way because the pipeline did not curate directions.

1. acetyl-CoA:phosphate acetyltransferase, EC 2.3.1.8
   CoA + acetyl phosphate(2-) <=> acetyl-CoA(4-) + phosphate  (intracellular)
   Genes: M1GAS476_0909

2. ATP:acetate phosphotransferase, EC 2.7.2.1, 2.7.2.15
   acetyl phosphate(2-) + ADP <=> acetate + ATP  (intracellular)
   Genes: M1GAS476_0131

3. L-Alanine:NAD+ oxidoreductase (deaminating), EC 1.4.1.1
   H2O + L-alanine zwitterion + NAD(+) <=> H(+) + NADH(2-) + NH4(+) + pyruvate  (intracellular)
   Genes: M1GAS476_1591

Genes: M1GAS476_0909, M1GAS476_0131, M1GAS476_1591

Subsystem: Taurine and hypotaurine metabolism